AGORA2 Bacteroides salyersiae ERR1022329: Glyoxylate and dicarboxylate metabolism
Organism: Bacteroides salyersiae ERR1022329
4 reactions and 8 genes.

reaction | equation | compartment | EC | gene rule | PMID
GLYCLTDx: Glycolate dehydrogenase (NAD) | glyoxylate + proton + Nicotinamide adenine dinucleotide - reduced => glycolate + Nicotinamide adenine dinucleotide | cytosol | 1.1.1.26 | ERR1022329.contigs.RAST.CDS.4393 and ERR1022329.contigs.RAST.CDS.4393 | -
GLYCLTDy: Glycolate Dehydrogenase (NADP) | glyoxylate + proton + Nicotinamide adenine dinucleotide phosphate - reduced => glycolate + Nicotinamide adenine dinucleotide phosphate | cytosol | 1.1.1.79 | ERR1022329.contigs.RAST.CDS.4393 and ERR1022329.contigs.RAST.CDS.4393 | -
LCARS: lacaldehyde reductase (S-propane-1,2-diol forming) | proton + (S)-lactaldehyde + Nicotinamide adenine dinucleotide - reduced <=> (S)-propane-1,2-diol + Nicotinamide adenine dinucleotide | cytosol | 1.1.1.77 | ERR1022329.contigs.RAST.CDS.1782 or ERR1022329.contigs.RAST.CDS.1781 or ERR1022329.contigs.RAST.CDS.1783 or ERR1022329.contigs.RAST.CDS.3263 | -
PGLYCP: Phosphoglycolate Phosphatase | 2-phosphonatoglycolate(3-) + Water => glycolate + hydrogenphosphate | cytosol | 3.1.3.18 | ERR1022329.contigs.RAST.CDS.2783 or ERR1022329.contigs.RAST.CDS.1888 or ERR1022329.contigs.RAST.CDS.3930 | -

Genes: ERR1022329.contigs.RAST.CDS.4393, ERR1022329.contigs.RAST.CDS.1782, ERR1022329.contigs.RAST.CDS.1781, ERR1022329.contigs.RAST.CDS.1783, ERR1022329.contigs.RAST.CDS.3263, ERR1022329.contigs.RAST.CDS.2783, ERR1022329.contigs.RAST.CDS.1888, ERR1022329.contigs.RAST.CDS.3930